One subsystem of Parabacteroides merdae ATCC 43184 (cgj-tang/MAMBO_MCMC_run), a genome-scale metabolic model of Parabacteroides merdae ATCC 43184: 4 reactions and 1 gene.
The model file names no subsystems; reactions are grouped by the subsystem or pathway that their identifiers have in BiGG, VMH, KEGG or MetaCyc, so a group may be only a fragment of its pathway.

- LL-2,6-Diaminoheptanedioate + 2-Oxoglutarate <=> L-glutamate(1-) + H2O + H+ + 2,3,4,5-Tetrahydrodipicolinate in the cytosol. L,L-diaminopimelate aminotransferase (EC 2.6.1.83), encoded by 411477.4.peg.2199.
- L-allysine => H2O + H+ + 1-piperideine-6-carboxylate in the cytosol. 2-Aminoadipate 6-semialdehyde (EC 1.4.1.18), no gene assigned.
- 6-amino-2-oxohexanoic acid <=> 1-piperideine-2-carboxylate + H2O in the cytosol. 6-Amino-2-oxohexanoate cyclation, no gene assigned.
- L-2-Amino-6-oxopimelate => H2O + H+ + 2,3,4,5-Tetrahydrodipicolinate in the cytosol. L-2-Amino-6-oxopimelate conversion to 2,3,4,5-Tetrahydrodipicolinate (spontaneous), no gene assigned.

Subsystem: Lysine metabolism